Transport in an organism or community that the file does not name
Subsystem of NP_bin_2_pep (JianfengLiu1/Biohydrogen_GEMs_iMeta), a genome-scale metabolic model of an organism or community that the file does not name. It holds 57 reactions and 27 genes.
The model file names no subsystems; reactions are grouped by the subsystem or pathway that their identifiers have in BiGG, VMH, KEGG or MetaCyc, so a group may be only a fragment of its pathway.

reaction | equation | compartment | EC | gene rule | PMID
3CMPt6: 3  CMP transport in via proton symport | 3 CMP [extracellular space] + H+ [extracellular space] -> 3 CMP [cytosol] + H+ [cytosol] | several | - | - | -
3GMPtex_1: 3GMP transport via diffusion (extracellular to cytoplasm) | Guanosine 3 phosphate [extracellular space] <-> Guanosine 3 phosphate [cytosol] | several | - | - | -
ACMANAt2: N acetyl D mannosamine proton symport | N-Acetyl-D-mannosamine [extracellular space] + H+ [extracellular space] -> N-Acetyl-D-mannosamine [cytosol] + H+ [cytosol] | several | - | - | -
ADNt2: Adenosine transport in via proton symport | Adenosine [extracellular space] + H+ [extracellular space] -> Adenosine [cytosol] + H+ [cytosol] | several | - | - | -
ASPt2r: L aspartate reversible transport via proton symport | L-Aspartate [extracellular space] + H+ [extracellular space] -> L-Aspartate [cytosol] + H+ [cytosol] | several | - | NP_bin_2_GM000166 | -
COAt | CoA [extracellular space] <-> CoA [cytosol] | several | - | - | -
CYSGLYt2ir: Cys Gly transport in via symport | Cys Gly [extracellular space] + H+ [extracellular space] -> Cys Gly [cytosol] + H+ [cytosol] | several | - | - | -
Clt: Major Facilitator(MFS) TCDB:2.A.1.14.6 | Chloride [extracellular space] <-> Chloride [cytosol] | several | - | NP_bin_2_GM001111 | -
Cuabc: Copper transport via ABC system | ATP [cytosol] + Copper [extracellular space] + H2O [cytosol] -> ADP [cytosol] + Copper [cytosol] + H+ [cytosol] + Phosphate [cytosol] | several | 3.6.3.4 | - | -
DDCAt2pp: Dodecanoate transport via proton symport | Dodecanoate (n-C12:0) [periplasm] + H+ [periplasm] -> Dodecanoate (n-C12:0) [cytosol] + H+ [cytosol] | several | - | - | -
DHAt: Dihydroxyacetone transport via facilitated diffusion | Dihydroxyacetone [extracellular space] <-> Dihydroxyacetone [cytosol] | several | - | - | -
F6Pt6_2: Fructose 6 phosphate transport via phosphate antiport | D-Fructose 6-phosphate [extracellular space] + 2 Phosphate [cytosol] -> D-Fructose 6-phosphate [cytosol] + 2 Phosphate [extracellular space] | several | - | - | -
FE2abc: Iron (II) transport via ABC system | ATP [cytosol] + Fe2+ [extracellular space] + H2O [cytosol] -> ADP [cytosol] + Fe2+ [cytosol] + H+ [cytosol] + Phosphate [cytosol] | several | - | NP_bin_2_GM000446 or NP_bin_2_GM001263 | -
FE3abc: Iron (III) transport via ABC system | ATP [cytosol] + Iron (Fe3+) [extracellular space] + H2O [cytosol] -> ADP [cytosol] + Iron (Fe3+) [cytosol] + H+ [cytosol] + Phosphate [cytosol] | several | 3.6.3.30 | NP_bin_2_GM000445 or NP_bin_2_GM001221 | -
FEexchange | Iron (Fe3+) [extracellular space] <-> Iron (Fe3+) [cytosol] | several | - | - | -
FOLt: Folate transport via proton simport | Folate [extracellular space] + H+ [extracellular space] -> Folate [cytosol] + H+ [cytosol] | several | - | - | -
FUMt3 | Fumarate [cytosol] + H+ [extracellular space] -> Fumarate [extracellular space] + H+ [cytosol] | several | - | - | -
GALt2: D galactose transport in via proton symport | D-Galactose [extracellular space] + H+ [extracellular space] -> D-Galactose [cytosol] + H+ [cytosol] | several | - | NP_bin_2_GM000001 | -
GLNabc: L-glutamine transport via ABC system | ATP [cytosol] + L-Glutamine [extracellular space] + H2O [cytosol] -> ADP [cytosol] + L-Glutamine [cytosol] + H+ [cytosol] + Phosphate [cytosol] | several | 3.6.3.21 | NP_bin_2_GM000203 | -
GLUabc: L-glutamate transport via ABC system | ATP [cytosol] + L-Glutamate [extracellular space] + H2O [cytosol] -> ADP [cytosol] + L-Glutamate [cytosol] + H+ [cytosol] + Phosphate [cytosol] | several | 3.6.3.21 | NP_bin_2_GM000203 | -
GLUt2r: L glutamate transport via proton symport  reversible | L-Glutamate [extracellular space] + H+ [extracellular space] -> L-Glutamate [cytosol] + H+ [cytosol] | several | - | NP_bin_2_GM000166 | -
GLUt4: Na+/glutamate symport | L-Glutamate [extracellular space] + Sodium [extracellular space] -> L-Glutamate [cytosol] + Sodium [cytosol] | several | - | NP_bin_2_GM000166 | -
H2St1: H2s transport (diffusion) | Hydrogen sulfide [cytosol] <-> Hydrogen sulfide [extracellular space] | several | - | none (spontaneous) | -
HISt2r: L histidine reversible transport via proton symport | H+ [extracellular space] + L-Histidine [extracellular space] -> H+ [cytosol] + L-Histidine [cytosol] | several | - | - | -
ILEt2r: L isoleucine reversible transport via proton symport | H+ [extracellular space] + L-Isoleucine [extracellular space] -> H+ [cytosol] + L-Isoleucine [cytosol] | several | - | - | -
LEUt2r: L leucine reversible transport via proton symport | H+ [extracellular space] + L-Leucine [extracellular space] -> H+ [cytosol] + L-Leucine [cytosol] | several | - | - | -
LIPOPBt: Lipoate transport via proton symport | H+ [extracellular space] + Lipoate [extracellular space] -> H+ [cytosol] + Lipoate [cytosol] | several | - | NP_bin_2_GM001159 | -
MALTTRabc: Maltotriose transport via ABC system | ATP [cytosol] + H2O [cytosol] + Maltotriose [extracellular space] -> ADP [cytosol] + H+ [cytosol] + Maltotriose [cytosol] + Phosphate [cytosol] | several | 3.6.3 | - | -
MAN1Pt6: MAN1P transport inout via proton symport | H+ [extracellular space] + D-Mannose 1-phosphate [extracellular space] <-> H+ [cytosol] + D-Mannose 1-phosphate [cytosol] | several | - | - | -
METDabc: D-methionine transport via ABC system | ATP [cytosol] + H2O [cytosol] + D-Methionine [extracellular space] -> ADP [cytosol] + H+ [cytosol] + D-Methionine [cytosol] + Phosphate [cytosol] | several | - | NP_bin_2_GM000903 | -
METSabc: L methionine S oxide transport via ABC system | ATP [cytosol] + H2O [cytosol] + L Methionine S oxide [extracellular space] -> ADP [cytosol] + H+ [cytosol] + L Methionine S oxide [cytosol] + Phosphate [cytosol] | several | - | NP_bin_2_GM000903 | -
METabc: L-methionine transport via ABC system | ATP [cytosol] + H2O [cytosol] + L-Methionine [extracellular space] -> ADP [cytosol] + H+ [cytosol] + L-Methionine [cytosol] + Phosphate [cytosol] | several | - | NP_bin_2_GM000903 | -
MGt5: Magnesium transport in/out via permease (no H+) | Magnesium [cytosol] <-> Magnesium [extracellular space] | several | - | NP_bin_2_GM000212 or NP_bin_2_GM001261 | -
MNabc: Manganese transport via ABC system | ATP [cytosol] + H2O [cytosol] + Manganese [extracellular space] -> ADP [cytosol] + H+ [cytosol] + Manganese [cytosol] + Phosphate [cytosol] | several | 3.6.3.35 | NP_bin_2_GM000921 | -
NADHNQR: NADH: quinone oxidoreductas, NQR-type | 4 H+ [cytosol] + Sodium [cytosol] + NADH [cytosol] + Ubiquinone-8 [cytosol] -> 3 H+ [periplasm] + Sodium [periplasm] + NAD+ [cytosol] + Ubiquinol-8 [cytosol] | several | - | NP_bin_2_GM001314 and NP_bin_2_GM001315 and NP_bin_2_GM001316 and NP_bin_2_GM001318 and NP_bin_2_GM001319 | -
PPANA: Inorganic diphosphatase (sodium translocation) | H2O [cytosol] + Sodium [cytosol] + Diphosphate [cytosol] -> H+ [cytosol] + Sodium [extracellular space] + 2 Phosphate [cytosol] | several | - | NP_bin_2_GM001268 | -
PPAP_Et: Propanoyl phosphate transport (transport mechanism unknown - evidence from biolog data) | Propanoyl phosphate [extracellular space] <-> Propanoyl phosphate [cytosol] | several | - | - | -
PTRCabc: Putrescine transport via ABC system | ATP [cytosol] + H2O [cytosol] + Putrescine [extracellular space] -> ADP [cytosol] + H+ [cytosol] + Phosphate [cytosol] + Putrescine [cytosol] | several | 3.6.3.31 | NP_bin_2_GM000116 or (NP_bin_2_GM000113 and NP_bin_2_GM000114 and NP_bin_2_GM000115 and NP_bin_2_GM000116) | -
RIBFLVt2: Riboflavin transport in via proton symport | H+ [extracellular space] + Riboflavin C17H20N4O6 [extracellular space] -> H+ [cytosol] + Riboflavin C17H20N4O6 [cytosol] | several | - | - | -
SMIA2abc: Siderophore Mediated Iron Acquisition: Staphyloferrin B transport via ABC | ATP [cytosol] + H2O [cytosol] + Iron bound extracellular staphyloferrin A [extracellular space] -> ADP [cytosol] + Fe2+ [cytosol] + H+ [cytosol] + Phosphate [cytosol] + Staphyloferrin A [cytosol] | several | - | NP_bin_2_GM000446 | -
SMIA1Eabc: Siderophore Mediated Iron Acquisition: Staphyloferrin A export | ATP [cytosol] + H2O [cytosol] + Staphyloferrin A [cytosol] -> ADP [cytosol] + H+ [cytosol] + Phosphate [cytosol] + Staphyloferrin A [extracellular space] | several | - | NP_bin_2_GM000446 | -
SO4t2: Sulfate transport in via proton symport | H+ [extracellular space] + Sulfate [extracellular space] -> H+ [cytosol] + Sulfate [cytosol] | several | - | NP_bin_2_GM000541 | -
SPMDabc: Spermidine transport via ABC system | ATP [cytosol] + H2O [cytosol] + Spermidine [extracellular space] -> ADP [cytosol] + H+ [cytosol] + Phosphate [cytosol] + Spermidine [cytosol] | several | 3.6.3.31 | NP_bin_2_GM000114 or NP_bin_2_GM000116 | -
THMabc: Thiamine transport via ABC system | ATP [cytosol] + H2O [cytosol] + Thiamin [extracellular space] -> ADP [cytosol] + H+ [cytosol] + Phosphate [cytosol] + Thiamin [cytosol] | several | - | - | -
THRt2r: L threonine reversible transport via proton symport | H+ [extracellular space] + L-Threonine [extracellular space] -> H+ [cytosol] + L-Threonine [cytosol] | several | - | - | -
TRE6P_Et: Alpha,alpha'-Trehalose 6-phosphate transport (transport mechanism unknown - evidence from biolog data) | Alpha,alpha'-Trehalose 6-phosphate [extracellular space] <-> Alpha,alpha'-Trehalose 6-phosphate [cytosol] | several | - | - | -
TRPt2r: L tryptophan reversible transport via proton symport | H+ [extracellular space] + L-Tryptophan [extracellular space] -> H+ [cytosol] + L-Tryptophan [cytosol] | several | - | - | -
VALabc: L-valine transport via ABC system | ATP [cytosol] + H2O [cytosol] + L-Valine [extracellular space] -> ADP [cytosol] + H+ [cytosol] + Phosphate [cytosol] + L-Valine [cytosol] | several | - | - | -
ZN2t4: Zinc transport out via antiport | H+ [extracellular space] + Potassium [extracellular space] + Zinc [cytosol] -> H+ [cytosol] + Potassium [cytosol] + Zinc [extracellular space] | several | - | - | -
ADD_xyl | Diphosphate [extracellular space] + H+ [extracellular space] -> Diphosphate [cytosol] + H+ [cytosol] | several | - | - | -
PIexchange | Phosphate [extracellular space] <-> Phosphate [cytosol] | several | - | - | -
ACTNabc: Acetoin transport via ABC system | R Acetoin [extracellular space] + ATP [cytosol] + H2O [cytosol] -> R Acetoin [cytosol] + ADP [cytosol] + H+ [cytosol] + Phosphate [cytosol] | several | - | NP_bin_2_GM000226 or NP_bin_2_GM000550 | -
ACTNabc1: Acetoin efflux  via ABC system | R Acetoin [cytosol] + ATP [cytosol] + H2O [cytosol] -> R Acetoin [extracellular space] + ADP [cytosol] + H+ [cytosol] + Phosphate [cytosol] | several | - | NP_bin_2_GM000550 | -
COBALTt5: Cobalt (Co+2) transport via diffusion (extracellular to cytoplasm) | Co2+ [cytosol] <-> Co2+ [extracellular space] | several | - | NP_bin_2_GM000212 or NP_bin_2_GM001261 | -
COabc: Cobalt transport via ABC system | ATP [cytosol] + Co2+ [extracellular space] + H2O [cytosol] -> ADP [cytosol] + Co2+ [cytosol] + H+ [cytosol] + Phosphate [cytosol] | several | - | NP_bin_2_GM000605 | -
NIabc: Nickel transport via ABC system | ATP [cytosol] + H2O [cytosol] + Nickel [extracellular space] -> ADP [cytosol] + H+ [cytosol] + Nickel [cytosol] + Phosphate [cytosol] | several | 3.6.3.24 | NP_bin_2_GM000903 | -
NIt5: Nickel transport in/out via permease(noH+) | Nickel [cytosol] <-> Nickel [extracellular space] | several | - | NP_bin_2_GM000212 | -